Cardiolipin Biosynthesis CL(14:1(9Z)/14:1(11Z)/16:0/18:1(9Z)) (SMP0009554, PW010412)

Organism: Saccharomyces cerevisiae
Category: Metabolite Pathway / Metabolic

Summary:
The biosynthesis of cardiolipin (CL) begins in the endoplasmic reticulum. Glycerone phosphate interacts with an NADPH resulting in the release of NADP and glycerol 3-phosphate. Glycerol 3-phosphate reacts with glycerol-3-phosphate O-acyltransferase resulting in the release of 1-acyl-sn-glycerol 3-phosphate (lysophosphatidic acid or LysoPA). The resulting compound reacts with an acyl-CoA via lysophosphatidate acyltransferase, resulting in the release of a phosphatidic acid (PA or 1,2-diacyl-sn-glycerol 3-phosphate). Phosphatidic acid is transported to the mitochondrial outer membrane. Once in, it gets transported into the mitochondrial inner membrane. The phosphatidic acid reacts with cytidine triphosphate through a phosphatidate cytidyltransferase resulting in the release of a CDP-diacylglycerol (CDP-DG). The resulting compound reacts with a glycerol 3-phosphate through a CDP-diacylglycerol-glycerol-3-phosphate 3-phosphatidyltransferase resulting in the release of cytidine monophosphate and phosphatidylglycerophosphate (PGP). PGP reacts with phosphatidylglycerophosphatase GEP4 resulting in the release of phosphatidylglycerol (PG). PG reacts with a CDP-DG through a cardiolipin synthase resulting in the release of CL and cytidine monophosphate. Cardiolipin remodelling begins with the removal of an acyl chain to form 1-monolysocardiolipin (1-MLCL) via the lipase Cld1p. This is followed by the enzyme Taz1p transferring an acyl chain from a phospholipid (e.g. phosphatidylcholine) to reform cardiolipin.

Proteins:
Glycerol-3-phosphate O-acyltransferase 2 (GPT2, P36148); Glycerol-3-phosphate O-acyltransferase 1 (SCT1, P32784); acyl-CoA:lyso-phospholipid acyltransferase (ALE1, Q08548); Probable 1-acyl-sn-glycerol-3-phosphate acyltransferase (SLC1, P33333); Lipase 4 (TGL4, P36165); Lysophosphatidic acid:oleoyl-CoA acyltransferase 1 (LOA1, Q06508); Lipase 5 (TGL5, Q12043); CDP-diacylglycerol--glycerol-3-phosphate 3-phosphatidyltransferase (PGS1, P25578); Phosphatidate cytidylyltransferase, mitochondrial (TAM41, P53230); Phosphatidylglycerophosphatase GEP4, mitochondrial (GEP4, P38812); Protein UPS1, mitochondrial (UPS1, Q05776); Mitochondrial distribution and morphology protein 34 (MDM34, P53083); Phosphatidate cytidylyltransferase (CDS1, P38221); Mitochondrial distribution and morphology protein 35 (MDM35, O60200); Maintenance of mitochondrial morphology protein 1 (MMM1, P41800); Mitochondrial distribution and morphology protein 10 (MDM10, P18409); Mitochondrial distribution and morphology protein 12 (MDM12, Q92328); Cardiolipin synthase (CMP-forming) (CRD1, Q07560); lipase Cldp1 (CENPK1137D_3078, N1P9W4); transacylase Taz1p (CENPK1137D_1833, N1NWI7)

Metabolites:
(2E)-Hexadecenoyl-CoA; 1-MLCL(0:0/16:0/16:0/16:0); 1-palmitoylglycerol 3-phosphate; 2-MLCL(16:0/16:0/16:0/0:0); CDP-DG(14:1(9Z)/14:1(11Z)); CDP-DG(16:0/18:1(9Z)); CL(14:1(9Z)/14:1(11Z)/16:0/18:1(9Z)); Coenzyme A; Cytidine monophosphate; Cytidine triphosphate; Glycerol 3-phosphate; Glycerone phosphate; Hydrogen Ion; NADP; NADPH; PA(14:1(9Z)/14:1(11Z)); PG(16:0/16:0); PGP(16:0/16:0); Palmityl-CoA; Phosphate; Pyrophosphate; Water

Steps:
1. Hydrogen Ion + Glycerone phosphate + NADPH => NADP + Glycerol 3-phosphate
2. (2E)-Hexadecenoyl-CoA + Glycerol 3-phosphate => Coenzyme A + 1-palmitoylglycerol 3-phosphate; catalysed by Glycerol-3-phosphate O-acyltransferase (GPT2, SCT1)
3. Palmityl-CoA + 1-palmitoylglycerol 3-phosphate => Coenzyme A + PA(14:1(9Z)/14:1(11Z)); catalysed by oleoyl-CoA: lysophosphatidate acyltransferase (LOA1, ALE1, TGL4, SLC1, TGL5)
4. Transport: PA(14:1(9Z)/14:1(11Z)) [Endoplasmic Reticulum] => PA(14:1(9Z)/14:1(11Z)) [Mitochondrial Outer Membrane]; transporter: ERMES COMPLEX (MMM1, MDM12, MDM10, MDM34)
5. Transport: PA(14:1(9Z)/14:1(11Z)) [Mitochondrial Outer Membrane] => PA(14:1(9Z)/14:1(11Z)) [Inner Membrane]; transporter: Ups1/Mdm35p heterodimer (UPS1, MDM35)
6. Cytidine triphosphate + Hydrogen Ion + PA(14:1(9Z)/14:1(11Z)) => CDP-DG(14:1(9Z)/14:1(11Z)) + Pyrophosphate; catalysed by Phosphatidate cytidylyltransferase (CDS1, TAM41); EC 2.7.7.41
7. CDP-DG(14:1(9Z)/14:1(11Z)) + Glycerol 3-phosphate => Cytidine monophosphate + PGP(16:0/16:0) + Hydrogen Ion; catalysed by CDP-diacylglycerol--glycerol-3-phosphate 3-phosphatidyltransferase (PGS1); EC 2.7.8.5
8. Water + PGP(16:0/16:0) => PG(16:0/16:0) + Phosphate; catalysed by Phosphatidylglycerophosphatase GEP4, mitochondrial (GEP4); EC 3.1.3.27
9. PG(16:0/16:0) + CDP-DG(16:0/18:1(9Z)) => Cytidine monophosphate + CL(14:1(9Z)/14:1(11Z)/16:0/18:1(9Z)) + Hydrogen Ion; catalysed by Cardiolipin synthase (CMP-forming) (CRD1); EC 2.7.8.41
10. CL(14:1(9Z)/14:1(11Z)/16:0/18:1(9Z)) => CL(14:1(9Z)/14:1(11Z)/16:0/18:1(9Z)) (the change is not specified)
11. CL(14:1(9Z)/14:1(11Z)/16:0/18:1(9Z)) => 1-MLCL(0:0/16:0/16:0/16:0); catalysed by lipase Cldp1 (CENPK1137D_3078)
12. 1-MLCL(0:0/16:0/16:0/16:0) => 2-MLCL(16:0/16:0/16:0/0:0)
13. 2-MLCL(16:0/16:0/16:0/0:0) => 2-MLCL(16:0/16:0/16:0/0:0) (the change is not specified)
14. 2-MLCL(16:0/16:0/16:0/0:0) => CL(14:1(9Z)/14:1(11Z)/16:0/18:1(9Z)); catalysed by transacylase Taz1p (CENPK1137D_1833)

References:
PMID 8196651, PMID 7961476, PMID 15210723, PMID 7476212, PMID 8789261, PMID 9169874, PMID 11544256, PMID 8196765, PMID 24374639, PMID 7608137, PMID 1332308, PMID 8972579, PMID 8203164